Cardiolipin Biosynthesis CL(11:0/11:0/i-19:0/i-24:0) (SMP0257344)

Organism: Mus musculus
Category: Metabolite Pathway / Metabolic

Description
Cardiolipin (CL) is an important component of the inner mitochondrial membrane where it constitutes about 20% of the total lipid composition. It is essential for the optimal function of numerous enzymes that are involved in mitochondrial energy metabolism (Wikipedia). Cardiolipin biosynthesis occurs mainly in the mitochondria, but there also exists an alternative synthesis route for CDP-diacylglycerol that takes place in the endoplasmic reticulum. This second route may supplement this pathway. All membrane-localized enzymes are coloured dark green in the image. First, dihydroxyacetone phosphate (or glycerone phosphate) from glycolysis is used by the cytosolic enzyme glycerol-3-phosphate dehydrogenase [NAD(+)] to synthesize sn-glycerol 3-phosphate. Second, the mitochondrial outer membrane enzyme glycerol-3-phosphate acyltransferase esterifies an acyl-group to the sn-1 position of sn-glycerol 3-phosphate to form 1-acyl-sn-glycerol 3-phosphate (lysophosphatidic acid or LPA). Third, the enzyme 1-acyl-sn-glycerol-3-phosphate acyltransferase converts LPA into phosphatidic acid (PA or 1,2-diacyl-sn-glycerol 3-phosphate) by esterifying an acyl-group to the sn-2 position of the glycerol backbone. PA is then transferred to the inner mitochondrial membrane to continue cardiolipin synthesis. Fourth, magnesium-dependent phosphatidate cytidylyltransferase catalyzes the conversion of PA into CDP-diacylglycerol. Fifth, CDP-diacylglycerol--glycerol-3-phosphate 3-phosphatidyltransferase synthesizes phosphatidylglycerophosphate (PGP). Sixth, phosphatidylglycerophosphatase and protein-tyrosine phosphatase dephosphorylates PGP to form phosphatidylglycerol (PG). Last, cardiolipin synthase catalyzes the synthesis of cardiolipin by transferring a phosphatidyl group from a second CDP-diacylglycerol to PG. It requires a divalent metal cation cofactor.

References
PMID 3027100, PMID 3755721, PMID 3015943, PMID 1721057, PMID 16682971, PMID 16141072